Organism: Ochrobactrum intermedium LMG 3301
Category: Metabolite Pathway / Metabolic
Propagated by homology from SMP0001906

Summary
The pathway can start in various spots. First step in this case starts with NADH interacting with a menaquinone oxidoreductase resulting in the release of a NADH and a hydrogen Ion, at the same time in the inner membrane a menaquinone interacts with 2 electrons and 2 hydrogen ions thus releasing a menaquinol. This allows for 4 hydrogen ions to be transferred from the cytosol to the periplasmic space. The menaquinol then interacts with a dimethyl sulfoxide reductase resulting in the release of 2 hydrogen ion and 2 electrons. At the same time dimethyl sulfoxide and 2 hydrogen ions interact with the enzyme resulting in the release of a dimethyl sulfide and a water molecule, this reaction happening in the periplasmic space. The second set of reactions starts with a hydrogen interacting with a menaquinone oxidoreductase resulting in the release of two electrons being released into the inner membrane which then react with with 2 hydrogen ion and a menaquinone to produce a menaquinol. This menaquinol then reacts with a trimethylamine N-oxide reductase following the same steps as mentioned before. The third set of reactions starts with with formate interacting with a formate dehydrogenase-O resulting in a release of carbon dioxide and a hydrogen ion, this releases 2 electrons that interact with a menaquinone and two hydrogen ions. This releases a menaquinol which then reacts with a trimethylamine N-oxide reductase following the same steps as mentioned before

Pathway: Dimethyl Sulfoxide Electron Transfer (SMP0461261)